Path2Models BMID000000141829: C5-Branched dibasic acid metabolism
Organism: Proteus mirabilis (strain HI4320)
6 reactions and 17 genes.
The model assigns no subsystems; reactions are grouped by the KEGG pathway of their KEGG reaction, so a group may be only a fragment of its pathway. Arrows are two-way because the pipeline did not curate directions.

1. R03898 (MNXR15483_i), EC 4.2.1.35
   H2O + citraconate(2-) <=> D-erythro-3-methylmalate(2-)  (intracellular)
   Genes: leuC or leuD

2. (2R,3S)-3-methylmalate:NAD+ oxidoreductase (MNXR14719_i), EC 1.1.1.85, 1.1.1.n5
   NADH(2-) + CO(2) + 2-oxobutanoate <=> D-erythro-3-methylmalate(2-) + NAD(+)  (intracellular)
   Genes: leuB

3. (R)-2-Methylmalate hydro-lyase (MNXR7636_i), EC 4.2.1.35
   H2O + citraconate(2-) <=> D-citramalate(2-)  (intracellular)
   Genes: leuC or leuD

4. pyruvate:pyruvate acetaldehydetransferase (decarboxylating) (MNXR392_i), EC 2.2.1.6, 4.1.3.18
   H(+) + 2 pyruvate <=> CO(2) + 2-acetyllactate  (intracellular)
   Genes: alsS or ilvG or ilvM or ilvB or ilvN or MetaCyc_GJIW_1071_MONOMER or MetaCyc_GJIW_3375_MONOMER or MetaCyc_GJIW_3376_MONOMER or MetaCyc_GJIW_3604_MONOMER or MetaCyc_GJIW_3605_MONOMER

5. 2-Acetolactate carboxy-lyase (MNXR391_i), EC 4.1.1.5
   H(+) + 2-acetyllactate <=> CO(2) + (R)-acetoin  (intracellular)
   Genes: budA or MetaCyc_GJIW_1072_MONOMER

6. Itaconate:CoA ligase (ADP-forming) (MNXR3139_i), EC 6.2.1.5
   CoA + itaconate(2-) + ATP <=> itaconyl-CoA(5-) + ADP + phosphate  (intracellular)
   Genes: sucC or sucD

Genes: leuC, leuD, leuB, alsS, ilvG, ilvM, ilvB, ilvN, MetaCyc_GJIW_1071_MONOMER, MetaCyc_GJIW_3375_MONOMER, MetaCyc_GJIW_3376_MONOMER, MetaCyc_GJIW_3604_MONOMER, MetaCyc_GJIW_3605_MONOMER, budA, MetaCyc_GJIW_1072_MONOMER, sucC, sucD